One subsystem of filtered-Reactions.tbl (DriesClose/Validation-PaRMMoSaHN), a genome-scale metabolic model of an organism or community that the file does not name: 28 reactions and 5 genes.

- H+ + NADH + But-2-enoyl-[acyl-carrier protein] => NAD + Butyryl-ACP in the cytosol. Butyryl-[acyl-carrier protein]:malonyl-CoA C-acyltransferase(decarboxylating, oxoacyl- and enoyl-reducing) (EC 1.3.1.9), encoded by HFBJIN_05815 or HFBJIN_05820. KEGG R04429; MetaNetX MNXR108883.
- H+ + Butyryl-ACP + Malonyl-acyl-carrierprotein- => CO2 + 3-Oxohexanoyl-[acp] + ACP in the cytosol. butyryl-[acyl-carrier protein]:malonyl-[acyl-carrier-protein] C-acyltransferase (decarboxylating) (EC 2.3.1.179, 2.3.1.41), encoded by HFBJIN_05810 or HFBJIN_05820 or HFBJIN_05830 or HFBJIN_20365. KEGG R04952; MetaNetX MNXR109245.
- NADP + D-3-Hydroxyhexanoyl-[acp] <=> H+ + NADPH + 3-Oxohexanoyl-[acp] in the cytosol. (3R)-3-Hydroxyhexanoyl-[acyl-carrier-protein]:NADP+ oxidoreductase (EC 2.3.1.86), encoded by HFBJIN_05820. KEGG R04953; MetaNetX MNXR94952.
- Acetyl-CoA + ACP <=> CoA + Acetyl-ACP in the cytosol. acetyl-CoA:[acyl-carrier-protein] S-acetyltransferase (EC 2.3.1.180), encoded by HFBJIN_05810 or HFBJIN_05820. KEGG R01624; MetaNetX MNXR95376.
- H+ + Malonyl-acyl-carrierprotein- + Acetyl-ACP => CO2 + Acetoacetyl-ACP + ACP in the cytosol. Acyl-[acyl-carrier-protein]:malonyl-[acyl-carrier-protein] C-acyltransferase (decarboxylating) (EC 2.3.1.179, 2.3.1.41), encoded by HFBJIN_05810 or HFBJIN_05820 or HFBJIN_05830 or HFBJIN_20365. KEGG R04355; MetaNetX MNXR100912.
- NADP + (R)-3-Hydroxybutanoyl-[acyl-carrier protein] <=> H+ + NADPH + Acetoacetyl-ACP in the cytosol. (3R)-3-Hydroxybutanoyl-[acyl-carrier protein]:NADP+ oxidoreductase (EC 2.3.1.86), encoded by HFBJIN_05820. KEGG R04533; MetaNetX MNXR94951.
- Malonyl-CoA + ACP => CoA + Malonyl-acyl-carrierprotein- in the cytosol. Malonyl-CoA:[acyl-carrier-protein] S-malonyltransferase (EC 2.3.1.39), encoded by HFBJIN_05820. KEGG R01626; MetaNetX MNXR101421.
- H+ + Octanoyl-ACP + Malonyl-acyl-carrierprotein- => CO2 + 3-oxodecanoyl-acp + ACP in the cytosol. Octanoyl-[acyl-carrier protein]:malonyl-[acyl-carrier-protein] C-acyltransferase (decarboxylating) (EC 2.3.1.179, 2.3.1.41), encoded by HFBJIN_05810 or HFBJIN_05820 or HFBJIN_05830 or HFBJIN_20365. KEGG R04960; MetaNetX MNXR109251.
- H+ + NADPH + 3-oxodecanoyl-acp => NADP + (R)-3-Hydroxydecanoyl-[acyl-carrier protein] in the cytosol. (3R)-3-Hydroxydecanoyl-[acyl-carrier-protein]:NADP+ oxidoreductase (EC 2.3.1.86), encoded by HFBJIN_05820. KEGG R04534; MetaNetX MNXR94941.
- (R)-3-Hydroxydecanoyl-[acyl-carrier protein] <=> H2O + (2E)-Decenoyl-[acp] in the cytosol. (3R)-3-Hydroxybutanoyl-[acyl-carrier-protein] hydro-lyase (EC 2.3.1.86), encoded by HFBJIN_05820. KEGG R04535; MetaNetX MNXR94876.
- H+ + NADH + (2E)-Decenoyl-[acp] => NAD + Decanoyl-ACP in the cytosol. Decanoyl-[acyl-carrier protein]:malonyl-CoA C-acyltransferase(decarboxylating, oxoacyl- and enoyl-reducing) (EC 1.3.1.9), encoded by HFBJIN_05815 or HFBJIN_05820. KEGG R04961; MetaNetX MNXR109252.
- H+ + Decanoyl-ACP + Malonyl-acyl-carrierprotein- => CO2 + 3-oxododecanoyl-acp + ACP in the cytosol. Decanoyl-[acyl-carrier protein]:malonyl-[acyl-carrier-protein] C-acyltransferase (decarboxylating) (EC 2.3.1.179, 2.3.1.41), encoded by HFBJIN_05810 or HFBJIN_05820 or HFBJIN_05830 or HFBJIN_20365. KEGG R04963; MetaNetX MNXR109254.
- NADP + D-3-Hydroxydodecanoyl-[acp] <=> H+ + NADPH + 3-oxododecanoyl-acp in the cytosol. (3R)-3-Hydroxydodecanoyl-[acyl-carrier-protein]:NADP+ oxidoreductase (EC 2.3.1.86), encoded by HFBJIN_05820. KEGG R04964; MetaNetX MNXR94942.
- H+ + Myristoyl-ACP + Malonyl-acyl-carrierprotein- => CO2 + 3-oxohexadecanoyl-acp + ACP in the cytosol. Tetradecanoyl-[acyl-carrier protein]:malonyl-[acyl-carrier-protein] C-acyltransferase (decarboxylating) (EC 2.3.1.179, 2.3.1.41), encoded by HFBJIN_05810 or HFBJIN_05820 or HFBJIN_05830 or HFBJIN_20365. KEGG R04968; MetaNetX MNXR109257.
- NADP + R-3-hydroxypalmitoyl-acyl-carrierprotein- <=> H+ + NADPH + 3-oxohexadecanoyl-acp in the cytosol. (3R)-3-Hydroxypalmitoyl-[acyl-carrier-protein]:NADP+ oxidoreductase (EC 2.3.1.86), encoded by HFBJIN_05820. KEGG R04543; MetaNetX MNXR94946.
- H+ + Dodecanoyl-ACP + Malonyl-acyl-carrierprotein- => CO2 + 3-oxotetradecanoyl-acp + ACP in the cytosol. dodecanoyl-[acyl-carrier-protein]:malonyl-[acyl-carrier-protein] C-acyltransferase (decarboxylating) (EC 2.3.1.179, 2.3.1.41), encoded by HFBJIN_05810 or HFBJIN_05820 or HFBJIN_05830 or HFBJIN_20365. KEGG R04726; MetaNetX MNXR109082.
- NADP + HMA <=> H+ + NADPH + 3-oxotetradecanoyl-acp in the cytosol. (3R)-3-Hydroxytetradecanoyl-[acyl-carrier-protein]:NADP+ oxidoreductase (EC 2.3.1.86), encoded by HFBJIN_05820. KEGG R04566; MetaNetX MNXR94944.
- H+ + Hexanoyl-ACP + Malonyl-acyl-carrierprotein- => CO2 + 3-oxooctanoyl-acp + ACP in the cytosol. hexanoyl-[acyl-carrier protein]:malonyl-[acyl-carrier-protein] C-acyltransferase (decarboxylating) (EC 2.3.1.179, 2.3.1.41), encoded by HFBJIN_05810 or HFBJIN_05820 or HFBJIN_05830 or HFBJIN_20365. KEGG R04957; MetaNetX MNXR109248.
- NADP + (R)-3-Hydroxyoctanoyl-[acyl-carrier protein] <=> H+ + NADPH + 3-oxooctanoyl-acp in the cytosol. (3R)-3-Hydroxyoctanoyl-[acyl-carrier-protein]:NADP+ oxidoreductase (EC 2.3.1.86), encoded by HFBJIN_05820. KEGG R04536; MetaNetX MNXR94953.
- H+ + NADH + (2E)-Dodecenoyl-[acp] => NAD + Dodecanoyl-ACP in the cytosol. Dodecanoyl-[acyl-carrier protein]:malonyl-CoA C-acyltransferase(decarboxylating, oxoacyl- and enoyl-reducing) (EC 1.3.1.9), encoded by HFBJIN_05815 or HFBJIN_05820. KEGG R04724; MetaNetX MNXR109080.
- D-3-Hydroxyhexanoyl-[acp] <=> H2O + (2E)-Hexenoyl-[acp] in the cytosol. (3R)-3-Hydroxybutanoyl-[acyl-carrier-protein] hydro-lyase (EC 2.3.1.86), encoded by HFBJIN_05820. KEGG R04954; MetaNetX MNXR94887.
- H+ + NADH + (2E)-Hexenoyl-[acp] => NAD + Hexanoyl-ACP in the cytosol. Hexanoyl-[acyl-carrier protein]:malonyl-CoA C-acyltransferase(decarboxylating, oxoacyl- and enoyl-reducing) (EC 1.3.1.9), encoded by HFBJIN_05815 or HFBJIN_05820. KEGG R04955; MetaNetX MNXR109246.
- R-3-hydroxypalmitoyl-acyl-carrierprotein- <=> H2O + (2E)-Hexadecenoyl-[acp] in the cytosol. (3R)-3-Hydroxypalmitoyl-[acyl-carrier-protein] hydro-lyase (EC 2.3.1.86), encoded by HFBJIN_05820. KEGG R04544; MetaNetX MNXR94881.
- H+ + NADH + (2E)-Hexadecenoyl-[acp] => NAD + hexadecanoyl-acp in the cytosol. Hexadecanoyl-[acyl-carrier protein]:malonyl-CoA C-acyltransferase(decarboxylating, oxoacyl- and enoyl-reducing) (EC 1.3.1.9), encoded by HFBJIN_05815 or HFBJIN_05820. KEGG R04969; MetaNetX MNXR109258.
- (R)-3-Hydroxyoctanoyl-[acyl-carrier protein] => H2O + (2E)-Octenoyl-[acp] in the cytosol. (3R)-3-Hydroxybutanoyl-[acyl-carrier-protein] hydro-lyase (EC 2.3.1.86), encoded by HFBJIN_05820. KEGG R04537; MetaNetX MNXR94888.
- H+ + NADH + (2E)-Octenoyl-[acp] => NAD + Octanoyl-ACP in the cytosol. Octanoyl-[acyl-carrier protein]:malonyl-CoA C-acyltransferase(decarboxylating, oxoacyl- and enoyl-reducing) (EC 1.3.1.9), encoded by HFBJIN_05815 or HFBJIN_05820. KEGG R04958; MetaNetX MNXR109249.
- HMA <=> H2O + (2E)-Tetradecenoyl-[acp] in the cytosol. (3R)-3-Hydroxypalmitoyl-[acyl-carrier-protein] hydro-lyase (EC 2.3.1.86), encoded by HFBJIN_05820. KEGG R04568; MetaNetX MNXR94879.
- H+ + NADH + (2E)-Tetradecenoyl-[acp] => NAD + Myristoyl-ACP in the cytosol. Tetradecanoyl-[acyl-carrier protein]:malonyl-CoA C-acyltransferase(decarboxylating, oxoacyl- and enoyl-reducing) (EC 1.3.1.9), encoded by HFBJIN_05815 or HFBJIN_05820. KEGG R04966; MetaNetX MNXR109255.

Genes: HFBJIN_05815, HFBJIN_05820, HFBJIN_05810, HFBJIN_05830, HFBJIN_20365

Subsystem: stearate biosynthesis III (fungi)